1-Acyl-sn-glycero-3-phosphoglycerol (N-C18:1) metabolism (SMP0683472)

Organism: Enterobacter cancerogenus
Category: Metabolite Pathway / Metabolic
Propagated by homology from SMP0653510

Description
The metabolism of 1-Acyl-sn-glycero-3-phosphoethanolamine compounds represents a tightly coordinated sequence of biosynthetic and degradative processes that connect lipid metabolism with central carbon pathways such as glycolysis. The pathway typically begins with the formation of glycerol 3-phosphate, generated through the NADPH-dependent reduction of dihydroxyacetone phosphate (DHAP) by glycerol-3-phosphate dehydrogenase, linking the lipid pathway to glycolytic intermediates. This glycerol 3-phosphate then serves as a foundational scaffold for phospholipid biosynthesis. In the first acylation step, glycerol-3-phosphate acyltransferase transfers an acyl group from a corresponding acyl-CoA (such as lauroyl-, myristoyl-, or palmitoyl-CoA) to the sn-1 position, producing a lysophosphatidic acid (LysoPA) species. A second acyl chain, typically unsaturated, is added at the sn-2 position by 1-acylglycerol-3-phosphate O-acyltransferase, forming a fully acylated phosphatidic acid (PA). This PA is then activated by CDP-diglyceride synthetase using cytidine triphosphate (CTP) to yield CDP-diacylglycerol (CDP-DG), a key intermediate in the biosynthesis of phospholipids. Through the action of phosphatidylserine synthase, L-serine is incorporated to form phosphatidylserine (PS), which is subsequently decarboxylated by phosphatidylserine decarboxylase to produce phosphatidylethanolamine (PE). This PE can then undergo N-acylation of its ethanolamine headgroup, catalyzed by phospholipase A1, which transfers an additional acyl group (often saturated) from an acyl-CoA to form 1-Acyl-sn-glycero-3-phosphoethanolamine (N-acyl-PE). At this point, the N-acyl-PE molecule may function as a membrane-associated signaling or structural lipid. However, it can also be routed back into central metabolism. Glycerophosphoryl diester phosphodiesterase hydrolyzes the compound to yield 1-acyl-sn-glycerol 3-phosphate, ethanolamine, and a proton. The liberated ethanolamine is further catabolized by ethanolamine ammonia-lyase, which converts it into acetaldehyde and ammonia. Acetaldehyde is then oxidized by acetaldehyde dehydrogenase in the presence of NAD⁺ and Coenzyme A to form acetyl-CoA, a core metabolic intermediate that feeds directly into the TCA cycle or glycolysis via the acetyl-CoA.